Alternate Carbon and Nitrogen source, Dipeptide Metabolism in an organism or community that the file does not name
Subsystem of 163 (emmaatlls/git_repository_emma), a genome-scale metabolic model of an organism or community that the file does not name. It holds 19 reactions and 4 genes.
The model file names no subsystems; reactions are grouped by the subsystem or pathway that their identifiers have in BiGG, VMH, KEGG or MetaCyc, so a group may be only a fragment of its pathway.

reaction | equation | compartment | EC | gene rule | PMID
1P2CBXLCYCL: 1 Pyrroline 2 carboxylate cyclation | 5-Amino-2-oxopentanoate ⇌ 1-Pyrroline-2-carboxylate + H2O + H+ | cytosol | - | none (spontaneous) | -
AMPTASEAH: Aminopeptidase  Ala His | L alaninylhistidine + H2O → L-Alanine + L-Histidine | cytosol | - | PLDIME_03342 or PLDIME_05464 | -
AMPTASEAL: Aminopeptidase  Ala Leu | L alaninylleucine + H2O → L-Alanine + L-Leucine | cytosol | - | PLDIME_03342 or PLDIME_05464 | -
LEULEULAPc: Hydrolysis of Leucylleucine in the small intestine for cellular uptake | H2O + Leucylleucine ⇌ 2 L-Leucine | cytosol | 3.4.13 | PLDIME_03342 or PLDIME_05464 | -
AMPTASEAT: Aminopeptidase  Ala Thr | L alaninylthreonine + H2O → L-Alanine + L-Threonine | cytosol | - | PLDIME_03342 or PLDIME_05464 | -
AMPTASEATRP: Aminopeptidase  Ala Trp | L alaninyltryptophan + H2O → L-Alanine + L-Tryptophan | cytosol | - | PLDIME_03342 or PLDIME_05464 | -
AMPTASEGGLN: Aminopeptidase  Gly Gln | L glycinylglutamine + H2O → L-Glutamine + Glycine | cytosol | - | PLDIME_03342 or PLDIME_05464 | -
AMPTASEGGLU: Aminopeptidase  Gly Glu | L glycinylglutamate + H2O → L-Glutamate + Glycine | cytosol | - | PLDIME_03342 or PLDIME_05464 | -
AMPTASEGM: Aminopeptidase  Gly Met | L Glycinylmethionine + H2O → Glycine + L-Methionine | cytosol | - | PLDIME_03342 or PLDIME_05464 | -
AMPTASEGS: Aminopeptidase  Gly Ser | L glycinylserine + H2O → Glycine + L-Serine | cytosol | - | PLDIME_03342 or PLDIME_05464 | -
AMPTASEHG: Aminopeptidase  His Gly | H2O + L histidinylglycine → Glycine + L-Histidine | cytosol | - | PLDIME_03342 or PLDIME_05464 | -
AMPTASEHH: Aminopeptidase  His His | H2O + L histidinylhistidine → 2 L-Histidine | cytosol | - | PLDIME_03342 or PLDIME_05464 | -
BALAMDAH: Beta Alaninamide amidohydrolase | Beta Alaninamide + H2O → Beta-Alanine + Ammonium | cytosol | - | PLDIME_03373 or PLDIME_05820 | -
DALAALAD: Beta alanine L alanine dipeptidase | Beta alanylL alanine + H2O → D-Alanine + L-Alanine | cytosol | - | PLDIME_05820 | -
DALADALAD: Beta alanine beta alanine dipeptidase | Beta alanyl beta alanine + H2O → 2 D-Alanine | cytosol | - | PLDIME_05820 | -
DALAGLYD: Beta alanine L glycine dipeptidase | Beta alanylL glycine + H2O → D-Alanine + Glycine | cytosol | - | PLDIME_05820 | -
DALALEUD: Beta alanine L leucine dipeptidase | Beta alanylL leucine + H2O → D-Alanine + L-Leucine | cytosol | - | PLDIME_05820 | -
GLYGLYCNc: Hydrolysis of glycylycine for uptake | Glycylglycine + H2O → 2 Glycine | cytosol | - | PLDIME_03342 or PLDIME_05464 | -
GLYPHEHYc: Hydrolysis of glycylphenylalanine | Glycylphenylalanine + H2O → Glycine + L-Phenylalanine | cytosol | 3.4.11.2 | PLDIME_03342 or PLDIME_05464 | -

Genes: PLDIME_03342, PLDIME_05464, PLDIME_03373, PLDIME_05820